One subsystem of Lahtvee2016 - Automatically generated model for S. cerevisiae - temp36_3 (BioModels MODEL1511100027), a genome-scale metabolic model of Saccharomyces cerevisiae: 30 reactions.

1. Mevalonate kinase, EC 2.7.1.36
   ATP + (R)-mevalonate -> ADP + (R)-5-phosphomevalonate  (cytosol)

2. Phosphomevalonate kinase, EC 2.7.4.2
   ATP + (R)-5-phosphomevalonate -> ADP + (R)-5-diphosphomevalonate  (cytosol)

3. Diphosphomevalonate decarboxylase, EC 4.1.1.33
   ATP + (R)-5-diphosphomevalonate -> ADP + isopentenyl diphosphate + CO2 + phosphate  (cytosol)

4. Dimethylallyltranstransferase, EC 2.5.1.1
   isopentenyl diphosphate + dimethylallyl diphosphate -> geranyl diphosphate + diphosphate  (cytosol)

5. Geranyltranstransferase, EC 2.5.1.10
   geranyl diphosphate + isopentenyl diphosphate -> 2-trans,6-trans-farnesyl diphosphate + diphosphate  (cytosol)

6. Squalene synthetase, EC 2.5.1.21
   2 2-trans,6-trans-farnesyl diphosphate -> presqualene diphosphate + diphosphate  (cytosol)

7. Squalene synthetase, EC 2.5.1.21
   NADPH + presqualene diphosphate -> NADP(+) + squalene + diphosphate  (cytosol)

8. 3-hydroxy-3-methylglutaryl-coenzyme A reductase 1, EC 1.1.1.34
   2 NADP(+) + CoA + (R)-mevalonate <-> 2 NADPH + (S)-3-hydroxy-3-methylglutaryl-CoA  (cytosol)

9. Hydroxymethylglutaryl-CoA synthase, EC 2.3.3.10
   CoA + (S)-3-hydroxy-3-methylglutaryl-CoA <-> acetyl-CoA + acetoacetyl-CoA + H2O  (cytosol)

10. Squalene monooxygenase, EC 1.14.13.132
   NADPH + squalene + O2 -> NADP(+) + (S)-2,3-epoxysqualene + H2O  (cytosol)

11. Lanosterol synthase, EC 5.4.99.7
   (S)-2,3-epoxysqualene -> lanosterol  (cytosol)

12. Cytochrome P450 51, EC 1.14.13.70
   3 NADPH + lanosterol + 3 O2 -> 3 NADP(+) + 4,4-dimethylcholesta-8,14,24-trienol + formate + 4 H2O  (cytosol)

13. C-14 sterol reductase, EC 1.3.1.70
   NADPH + 4,4-dimethylcholesta-8,14,24-trienol -> NADP(+) + 4,4-dimethylzymosterol  (cytosol)

14. C-4 methylsterol oxidase, EC 1.14.13.72
   4,4-dimethylzymosterol + 3 O2 -> intermediate methylzymosterol I  (cytosol)

15. Sterol-4-alpha-carboxylate 3-dehydrogenase, decarboxylating, EC 1.1.1.170
   intermediate methylzymosterol I -> CO2 + intermediate methylzymosterol II  (cytosol)

16. 3-keto-steroid reductase, EC 1.1.1.270
   NADPH + intermediate methylzymosterol II -> NADP(+) + 4alpha-methylzymosterol  (cytosol)

17. C-4 methylsterol oxidase, EC 1.14.13.72
   4alpha-methylzymosterol + 3 O2 -> intermediate zymosterol I  (cytosol)

18. Sterol-4-alpha-carboxylate 3-dehydrogenase, decarboxylating, EC 1.1.1.170
   intermediate zymosterol I -> CO2 + intermediate zymosterol II  (cytosol)

19. 3-keto-steroid reductase, EC 1.1.1.270
   NADPH + intermediate zymosterol II -> NADP(+) + zymosterol  (cytosol)

20. Sterol 24-C-methyltransferase, EC 2.1.1.41
   S-adenosyl-L-methionine + zymosterol -> S-adenosyl-L-homocysteine + fecosterol  (cytosol)

21. C-8 sterol isomerase, EC 5.-.-.-
   fecosterol -> episterol  (cytosol)

22. C-5 sterol desaturase, EC 1.3.3.-
   NADPH + episterol + O2 -> NADP(+) + 2 H2O + 5,7,24(28)-ergostatrienol  (cytosol)

23. Cytochrome P450 61, EC 1.14.14.-
   NADPH + 5,7,24(28)-ergostatrienol -> NADP(+) + ergosta-5,7,22,24(28)-tetraen-3beta-ol  (cytosol)

24. Delta(24(24(1)))-sterol reductase, EC 1.3.1.71
   NADPH + ergosta-5,7,22,24(28)-tetraen-3beta-ol -> NADP(+) + ergosterol  (cytosol)

25. Sterol O-acyltransferase, EC 2.3.1.26
   ergosterol + acyl CoAs -> CoA + ergosterol-ester  (cytosol)

26. Sterol esterase, EC 3.1.1.13
   H2O + ergosterol-ester -> ergosterol + acyl acids  (cytosol)

27. Isopentenyl-diphosphate Delta-isomerase, EC 5.3.3.2
   isopentenyl diphosphate <-> dimethylallyl diphosphate  (cytosol)

28. Mevalonate kinase, EC 2.7.1.36
   (R)-mevalonate + CTP -> (R)-5-phosphomevalonate + CDP  (cytosol)

29. Mevalonate kinase, EC 2.7.1.36
   GTP + (R)-mevalonate -> GDP + (R)-5-phosphomevalonate  (cytosol)

30. Mevalonate kinase, EC 2.7.1.36
   (R)-mevalonate + UTP -> (R)-5-phosphomevalonate + UDP  (cytosol)

Subsystem: Sterol biosynthesis